553174.6 (emmamglass/PATHGENN): Reactions with no subsystem
Organism: Prevotella melaninogenica ATCC 25845
77 reactions and 89 genes.
The model names genes by KEGG entries, such as pbt:ING2E5B_0400. These are probably homologs, not this organism's own genes.

- Succinyl-CoA + Reducedferredoxin + CO2 + H+ <-> 2-Oxoglutarate + Oxidizedferredoxin + CoA in the cytosol. 2-oxoglutarate synthase (EC 1.2.7.3), encoded by pbt:ING2E5B_0400 or pmz:HMPREF0659_A6381 or pmz:HMPREF0659_A5965 or pmz:HMPREF0659_A6380 or pmz:HMPREF0659_A5964 or pmz:HMPREF0659_A5966.
- 2 H+ + 2 Reducedferredoxin <-> H2 + 2 Oxidizedferredoxin in the cytosol. (FeFe)-hydrogenase (EC 1.12.7.2, 1.12.99.-), encoded by mfo:Metfor_0144 or atm:ANT_22050.
- N-Acetylmuramoyl-Ala + H2O <-> N-Acetyl-D-muramoate + L-Alanine in the cytosol. N-Acetylmuramoyl-Ala amidohydrolase (EC 3.5.1.28), encoded by pmz:HMPREF0659_A7407 or agd:FRZ59_04470 or btn:BTF1_32901 or lys:LBYS11_15145 or ssr:SALIVB_1124 or aso:SFBmNL_00249 or afla:FHG64_01435.
- 0.25 L-Proline + 0.5 L-Alanine + 0.25 L-Arginine + 0.5 L-Asparagine + 0.5 L-Aspartate + 0.05 L-Cysteine + 0.25 L-Glutamine + 0.5 L-Glutamate + 0.5 Glycine + 0.05 L-Histidine + 0.5 L-Isoleucine + 0.5 L-Leucine + 0.5 L-Lysine + 0.25 L-Methionine + 0.5 L-Phenylalanine + 0.5 L-Serine + 0.5 L-Threonine + 0.05 L-Tryptophan + 0.25 L-Tyrosine + 0.5 L-Valine + H2O + 20 ATP -> Protein biosynthesis + 20 ADP + 20 Phosphate in the cytosol. Protein biosynthesis, no gene assigned.
- 0.4 Protein biosynthesis + 0.15 RNA transcription + 0.05 DNA replication + 0.05 Lipid + 0.2 Cofactor Pool + 20 H2O + 20 ATP -> Biomass + 20 ADP + 20 Phosphate in the cytosol. Biomass Reaction, no gene assigned.
- H2O + Melibiose <-> Galactose + ALPHA-D-GLUCOSE in the cytosol. Melibiose Galactohydrolase (Glc-A), encoded by bvs:BARVI_10620 or pmz:HMPREF0659_A6322 or bsca:BBSC_1866.
- D-Glucose + Galactose -> LACT + H2O in the cytosol. B-Galactosidase (EC 3.2.1.108, 3.2.1.23), encoded by lrs:PX52LOC_03356 or pmz:HMPREF0659_A6062 or pmz:HMPREF0659_A6982 or pmz:HMPREF0659_A7262 or alus:STSP2_02529 or pmz:HMPREF0659_A7183.
- D-Mannose1-phosphate + ALPHA-D-GLUCOSE -> (Glc)1 (Man)1 + Phosphate in the cytosol. 4-O-beta-D-mannopyranosyl-D-glucopyranose:phosphate alpha-D-mannosyltransferase (EC 2.4.1.281), encoded by tbe:Trebr_1915.
- Adenosine 3-5-bisphosphate + H2O -> Phosphate + AMP in the cytosol. 3'(2'),5'-BISPHOSPHATE-NUCLEOTIDASE-RXN (EC 3.1.3.7), encoded by kst:KSMBR1_2007 or dal:Dalk_2742 or pmz:HMPREF0659_A5865.
- Monocarboxylic acid amide + H2O <-> Carboxylic acid + NH3 in the cytosol. Monocarboxylic acid amide amidohydrolase (EC 3.5.1.4), encoded by lagg:B0E33_10030.
- H2S2O3 + O-Acetyl-L-serine + trdrd <-> Acetate + H+ + Sulfite + L-Cysteine + trdox in the cytosol. O3-Acetyl-L-serine acetate-lyase (adding hydrogen sulfide) (EC 2.5.1.47, 2.5.1.49), encoded by pmz:HMPREF0659_A6111 or pfla:Pflav_073950 or pmz:HMPREF0659_A5993 or pmz:HMPREF0659_A6353.
- ATP + Acetate + ACP -> PPi + AMP + H+ + Acetyl-ACP in the cytosol. acetate:[acyl-carrier-protein] ligase (AMP-forming) (EC 6.2.1.35), no gene assigned.
- 3 H2O + NADP + H2S <-> NADPH + 5 H+ + Sulfite in the cytosol. Hydrogen Sulfide Nadp Oxidoreductase, encoded by rpc:RPC_0660 or asu:Asuc_1687 or din:Selin_1921 or sse:Ssed_3767.
- ATP + L-Tyrosine + L-Cysteine + 1-deoxy-D-xylulose5-phosphate -> 4-Hydroxy-benzylalcohol + H2O + CO2 + PPi + AMP + L-Alanine + 2 H+ + 4-Methyl-5--2-phosphoethyl-thiazole in the cytosol. thiazole phosphate synthesis, no gene assigned.
- 4-Hydroxy-benzylalcohol + NAD -> NADH + H+ + p-Hydroxybenzaldehyde in the cytosol. 4-hydroxy-benzyl-alcohol dehydrogenase, no gene assigned.
- NAD + 4-(Phosphonooxy)-threonine -> NADH + CO2 + 3-Amino-2-oxopropyl phosphate in the cytosol. 4-(phosphonooxy)threonine:NAD oxidoreductase (EC 1.1.1.262), encoded by pmz:HMPREF0659_A5946 or rhj:HZY79_12550.
- 2 GTP <-> cdiGMP + 2 PPi + 2 H+ in the cytosol. Pled (EC 2.7.7.65), encoded by spdr:G6053_08990 or tjr:TherJR_1765 or tam:Theam_0166 or cpaf:C6V80_04745 or nko:Niako_1300 or gsb:GSUB_10625.
- H2O + cdiGMP <-> 5'-Phosphoguanylyl(3'->5')guanosine + H+ in the cytosol. Phosphodiesterase (Misleading) (EC 3.1.4.52), encoded by vcl:VCLMA_A1440.
- Selenomethionine + H2O + ATP <-> Se-Adenosylselenomethionine + Phosphate + PPi + H+ in the cytosol. Atp:L-Selenomethione S-Adenosyltransferase (EC 2.5.1.6), encoded by pmz:HMPREF0659_A6331.
- (2Z,6Z,10Z,14Z,18Z,22Z,26Z,30Z,34E,38E)-3,7,11,15,19,23,27,31,35,39,43-undecamethyltetratetraconta-2,6,10,14,18,22,26,30,34,38,42-undecaen-1-yl phosphate + UDP-glucose <-> alpha-D-Glucopyranosyl-diphospho-ditrans,octacis-undecaprenol + UMP in the cytosol. UDP-glucose:ditrans,octacis-undecaprenyl-phosphate glucose phosphotransferase (EC 2.7.8.31), encoded by agv:OJF2_64560 or bfs:BF9343_2695.
- dTDPglucose <-> dTDP-galactose in the cytosol. dTDPglucose 4-epimerase (EC 5.1.3.2), encoded by bvs:BARVI_07710 or pmz:HMPREF0659_A5896 or pmz:HMPREF0659_A6741.
- Dihydrolipoamide + NAD <-> NADH + H+ + Lipoamide in the cytosol. Dihydrolipoamide Dehydrogenase (EC 1.8.1.4), encoded by pmz:HMPREF0659_A6708.
- 3-Methyl-2-oxobutanoate + Lipoamide + H+ -> S-(2-Methylpropionyl)-dihydrolipoamide + CO2 in the cytosol. 3-Methyl-2-Oxobutanoate:Lipoamide Oxidoreductase(Decarboxylating And Acceptor-2-Methylpropanoylating) (EC 1.2.4.4), encoded by stq:Spith_2022.
- 2-Oxo-3-methylvalerate + H+ + Lipoamide <-> S-(2-Methylbutanoyl)-dihydrolipoamide + CO2 in the cytosol. 2-oxoisovalerate dehydrogenase, putative / 3-methyl-2-oxobutanoate dehydrogenase, putative / branched-chain alpha-keto acid dehydrogenase E1 alpha subunit, putative (EC 1.2.4.4), encoded by stq:Spith_2022.
- tRNA with a 3' cytidine + CTP <-> tRNA with a 3' CC + PPi + H+ in the cytosol. CTP:tRNA cytidylyltransferase (EC 2.7.7.72), encoded by gfo:GFO_2283 or xop:PXO_04446.
- tRNA with a 3' CC + ATP <-> tRNA with a 3' CCA end + PPi + H+ in the cytosol. ATP:tRNA adenylyltransferase (EC 2.7.7.72), encoded by gfo:GFO_2283 or xop:PXO_04446.
- 14 Farnesylfarnesylgeraniol + 37 1-4-Dihydroxy-2-naphthoate <-> 47 2dmmq7 + 27 CO2 + 14 PPi + 135 H+ in the cytosol. R05617_c, encoded by pmz:HMPREF0659_A7120.
- tRNA uridine + C15812 + ATP <-> tRNA containing s2U + C15811 + PPi + AMP in the cytosol. [enzyme]-S-sulfanylcysteine:tRNA-uridine sulfurtransferase(ATP-hydrolysing) (EC 2.8.1.4), encoded by btho:Btheta7330_03208.
- ATP + D-Fructose <-> ADP + H+ + D-fructose-6-phosphate in the cytosol. Fructokinase (EC 2.7.1.1, 2.7.1.4), encoded by pmz:HMPREF0659_A5128 or pmz:HMPREF0659_A5106.
- Cyanoglycoside + H2O <-> Cyanohydrin + D-Glucose in the cytosol. Cyanoglycoside glucohydrolase (EC 3.2.1.21), encoded by boa:Bovatus_01321 or pmz:HMPREF0659_A6561.
- 2 S + S-Adenosyl-L-methionine + Protein N6-(octanoyl)lysine <-> 5'-Deoxyadenosine + Protein N6-(lipoyl)lysine + L-Methionine + H+ in the cytosol. Protein N6 Octanoyl Lysine Sulfur Sulfurtransferase, encoded by pmz:HMPREF0659_A6168.
- Acyl-[acyl-carrier protein] + NADP <-> trans-2,3-Dehydroacyl-[acyl-carrier protein] + NADPH + H+ in the cytosol. 1.3.1.10-RXN (EC 1.3.1.104, 1.3.1.39), encoded by pmz:HMPREF0659_A6253.
- Purine + Ribose 1-phosphate -> Nebularine + Phosphate in the cytosol. Purine-Nucleoside:Phosphate Ribosyltransferase (EC 2.4.2.1), encoded by pmz:HMPREF0659_A5845.
- ATP + N-Acetyl-beta-D-glucosamine <-> 2-acetamido-2-deoxy-1-O-phosphonato-alpha-D-glucopyranose + ADP + H+ in the cytosol. ATP:N-acetyl-D-glucosamine 1-phosphotransferase (EC 2.7.1.162), encoded by neo:CYG48_15155 or pmz:HMPREF0659_A5818.
- N-Acetyl-D-hexosamine + ATP <-> 2-acetamido-2-deoxy-1-O-phosphonato-alpha-D-glucopyranose + ADP + H+ in the cytosol. ATP:N-acetyl-D-hexosamine 1-phosphotransferase (EC 2.7.1.162), encoded by arca:HC352_08700.
- Starch <-> Dextrin in the cytosol. Alpha-Amylase, Amy3, Putative / 1,4-Alpha-D-Glucan Glucanohydrolase, Putative (EC 3.2.1.1), encoded by pmz:HMPREF0659_A5929 or gct:GC56T3_2854 or pmz:HMPREF0659_A5162.
- [Protein]-L-serine + UDP-N-acetylglucosamine <-> [Protein]-3-O-(N-acetyl-D-glucosaminyl)-L-serine + UDP in the cytosol. UDP-N-acetyl-D-glucosamine:protein-O-beta-N-acetyl-D-glucosaminyl transferase (EC 2.4.1.255), encoded by pft:JBW_01759 or mfn:Ga0123462_2130.
- Base Q + tRNA guanine <-> tRNA queuine + Guanine in the cytosol. tRNA-guanine:queuine tRNA-ribosyltransferase (EC 2.4.2.29), encoded by psf:PSE_3210 or pmz:HMPREF0659_A5593.
- 5beta-Cholestane-3alpha,7alpha,26-triol + NAD <-> 3alpha,7alpha-Dihydroxy-5beta-cholestan-26-al + NADH + H+ in the cytosol. rxn03282 (EC 1.1.1.1), encoded by efa:EF0111.
- H2O + NAD + UDP-glucose -> NADH + 4 H+ + UDPglucuronate in the cytosol. Udp Glucose Nad 6 Oxidoreductase, encoded by pmz:HMPREF0659_A5525.
- N-Acetyl-beta-D-galactosaminyl-(1->4)-beta-D- glucuronosylproteoglycan + UDPglucuronate <-> beta-D-Glucuronosyl-(1->3)-N-acetyl-beta-D-galactosaminyl-(1->4)- beta-D-glucuronosylproteoglycan + UDP in the cytosol. Alpha-D-Glucuronate:N-Acetyl-Beta-D-Galactosaminyl-(1->4)-Beta-D-Glucuronosyl-Proteoglycan 3-Beta-Glucuronosyltransferase (EC 2.4.1.226), encoded by this:HZT40_01845.
- 2-Dehydro-D-galactonate + NADP <-> 2,5-diketo-D-gluconate + NADPH + H+ in the cytosol. 2-dehydro-L-idonate:NADP+ 5-oxidoreductase (EC 1.1.1.274), encoded by ccun:CCUN_1890.
- H2O + 2 NAD + L-Histidinol <-> 2 NADH + 3 H+ + L-Histidine in the cytosol. Histidinol dehydrogenase (EC 1.1.1.23), encoded by tpi:TREPR_3204.
- D-Glucuronyl-N-acetyl-1,3-beta-D-galactosaminylproteoglycan + UDP-N-acetyl-D-galactosamine <-> N-Acetyl-beta-D-galactosaminyl-1,4-beta-D-glucuronyl-N-acetyl-1,3- beta-D-galactosaminylproteoglycan + UDP in the cytosol. Udp-N-Acetyl-D-Galactosamine:D-Glucuronyl-N-Acetyl-1,3-Beta-D-Galactosaminylproteoglycan Beta-1,4-N-Acetylgalactosaminyltransferase (EC 2.4.1.175), encoded by this:HZT40_01845.
- H+ + 5 PRPP + 3 Quinolinate -> 13 CO + 6 PPi + 3 Nicotinate ribonucleotide in the cytosol. Nicotinate Nucleotide Pyrophosphate Phosphoribosyltransferase Carboxylating, encoded by pmz:HMPREF0659_A6948.
- H2O + NAD + AIR -> NADH + 2 Formate + 3 H+ + 4-Amino-5-phosphomethyl-2-methylpyrimidine in the cytosol. 4-amino-2-methyl-5-phosphomethylpyrimidine synthetase, no gene assigned.
- CDP-1,2-dioctadecanoylglycerol + Glycerol-3-phosphate -> Phosphatidylglycerophosphate dioctadecanoyl + CMP in the cytosol. Phosphatidylglycerol synthase (n-C18:0) (EC 2.7.8.5), no gene assigned.
- H2O + Phosphatidylglycerophosphate dioctadecanoyl -> Phosphate + H+ + Phosphatidylglycerol dioctadecanoyl in the cytosol. phosphatidylglycerol phosphate phosphatase (n-C18:0) (EC 3.1.3.27), no gene assigned.
- 0.005 Phosphatidylglycerol dioctadecanoyl + 0.005 Diglucosyl-1,2 dipalmitoylglycerol + 0.005 Diglucosyl-1,2 dimyristoylglycerol + 0.005 Monoglucosyl-1,2 dipalmitoylglycerol + 0.005 Monoglucosyl-1,2 dimyristoylglycerol + 0.005 Phosphatidylglycerophosphate ditetradecanoyl + 0.005 Phosphatidylglycerophosphate dihexadecanoyl -> Lipid in the cytosol. Lipid composition, no gene assigned.
- H2O + 7 ATP + 14 NADPH + 8 Acetyl-CoA + 6 H+ -> 14 NADP + 7 ADP + 7 Phosphate + 8 CoA + Palmitate in the cytosol. FA_Synth, no gene assigned.
- ATP + Palmitate + ACP -> Palmitoyl-ACP + PPi + AMP + 2 H+ in the cytosol. Palmitate-[Acyl-Carrier-Protein] Ligase (EC 6.2.1.20), no gene assigned.
- ATP + H2CO3 + AIR -> ADP + Phosphate + H+ + 5'-Phosphoribosyl-4-carboxy-5-aminoimidazole in the cytosol. NCAIR synthetase and NCAIR mutase, no gene assigned.
- 0.5 CTP + 0.5 UTP + 2 ATP + 0.5 GTP + H2O -> RNA transcription + 2 ADP + 2 Phosphate + PPi in the cytosol. RNA transcription, no gene assigned.
- dATP + 0.5 dCTP + TTP + 0.5 dGTP + 4 ATP + H2O -> DNA replication + 4 ADP + 4 Phosphate + PPi in the cytosol. DNA replication, no gene assigned.
- Glycerol-3-phosphate + Myristoyl-ACP -> ACP + 1-tetradecanoyl-sn-glycerol 3-phosphate in the cytosol. glycerol-3-phosphate acyltransferase (C14:0) (EC 2.3.1.15), no gene assigned.
- 1-tetradecanoyl-sn-glycerol 3-phosphate + H+ + Myristoyl-ACP -> 1,2-ditetradecanoyl-sn-glycerol 3-phosphate + ACP in the cytosol. 1-tetradecanoyl-sn-glycerol 3-phosphate O-acyltransferase (n-C14:0) (EC 2.3.1.51), no gene assigned.
- 1,2-ditetradecanoyl-sn-glycerol 3-phosphate + CTP -> CDP-1,2-ditetradecanoylglycerol + PPi + H+ in the cytosol. CDP-diacylglycerol synthetase (n-C14:0) (EC 2.7.7.41), no gene assigned.
- Glycerol-3-phosphate + CDP-1,2-ditetradecanoylglycerol -> Phosphatidylglycerophosphate ditetradecanoyl + CMP in the cytosol. Phosphatidylglycerol synthase (n-C14:0) (EC 2.7.8.5), no gene assigned.
- H2O + 1,2-ditetradecanoyl-sn-glycerol 3-phosphate -> 1,2-Diacyl-sn-glycerol ditetradecanoyl + Phosphate + H+ in the cytosol. Phosphatidate phosphatase (n-C14:0) (EC 3.1.3.4), no gene assigned.
- UDP-glucose + 1,2-Diacyl-sn-glycerol ditetradecanoyl -> UDP + Monoglucosyl-1,2 dimyristoylglycerol in the cytosol. myristoyl-UDP-glucosyltransferase (monoglucosyl), no gene assigned.
- UDP-glucose + Monoglucosyl-1,2 dimyristoylglycerol -> UDP + Diglucosyl-1,2 dimyristoylglycerol in the cytosol. myristoyl-UDP-glucosyltransferase (diglucosyl), no gene assigned.
- H+ + Glycerol-3-phosphate + Palmitoyl-CoA -> CoA + 1-hexadecanoyl-sn-glycerol 3-phosphate in the cytosol. Glycerol-3-Phosphate: Acyl-Coa Acyltransferase (16:0) (EC 2.3.1.15), no gene assigned.
- 1-hexadecanoyl-sn-glycerol 3-phosphate + Palmitoyl-CoA -> 1,2-dihexadecanoyl-sn-glycerol 3-phosphate + CoA in the cytosol. palmitoyl-1-acylglycerol-3-phosphate O-acyltransferase (EC 2.3.1.51), no gene assigned.
- H2O + 1,2-dihexadecanoyl-sn-glycerol 3-phosphate -> 1,2-Diacyl-sn-glycerol dihexadecanoyl + Phosphate + H+ in the cytosol. Phosphatidate phosphatase (n-C16:0) (EC 3.1.3.4), no gene assigned.
- UDP-glucose + 1,2-Diacyl-sn-glycerol dihexadecanoyl -> UDP + Monoglucosyl-1,2 dipalmitoylglycerol in the cytosol. palmitoyl-UDP-glucosyltransferase (monoglucosyl), no gene assigned.
- UDP-glucose + Monoglucosyl-1,2 dipalmitoylglycerol -> UDP + Diglucosyl-1,2 dipalmitoylglycerol in the cytosol. palmitoyl-UDP-glucosyltransferase (diglucosyl), no gene assigned.
- CTP + 1,2-dihexadecanoyl-sn-glycerol 3-phosphate -> PPi + H+ + CDP-1,2-dihexadecanoylglycerol in the cytosol. CDP-diacylglycerol synthetase (n-C16:0) (EC 2.7.7.41), no gene assigned.
- CDP-1,2-dihexadecanoylglycerol + Glycerol-3-phosphate -> Phosphatidylglycerophosphate dihexadecanoyl + CMP in the cytosol. Phosphatidylglycerol synthase (n-C16:0) (EC 2.7.8.5), no gene assigned.
- 2 NADPH + 3 H+ + Malonyl-CoA + Palmitoyl-CoA -> H2O + 2 NADP + CoA + CO2 + strcoa in the cytosol. fatty-acyl-CoA synthase (n-C18:0CoA), no gene assigned.
- H2O [extracellular] + ATP [cytosol] + 2 K+ [extracellular] + 3 Na+ [extracellular] -> 3 Na+ [cytosol] + ADP [cytosol] + Phosphate [cytosol] + H+ [cytosol] + 2 K+ [cytosol]. Sodium Pump (EC 3.6.3.9, 7.2.2.l), no gene assigned.
- 0.005 Cl- + 0.005 BIOT + 0.005 PAN + 0.005 Pyridoxol + 0.005 Folate + 0.005 Nicotinamide + 0.005 ABEE + 0.005 Riboflavin + 0.005 Thiamin + 0.005 Co2+ + 0.005 Mn2+ + 0.005 Mg + 0.005 Na+ + 0.005 Ca2+ + 0.005 Fe2+ + 0.005 K+ + 0.005 Acetyl-CoA + 0.0005 CoA + 0.0005 FAD + 0.005 NAD + 0.005 NADH + 0.005 NADP + 0.005 NADPH + 0.005 ATP + 0.005 ADP + 0.5 Phosphate + 0.005 PPi + 0.005 GTP + 0.005 GDP -> Cofactor Pool in the cytosol. Cofactor Pool, no gene assigned.
- O2 + 2 QH2 -> 2 H2O + 2 Q in the cytosol. ubiquinol:O2 oxidoreductase (EC 1.10.3.10, 1.10.3.11), no gene assigned.
- 3 H2O + 3 NADPH + Selenide -> 3 NADP + 10 H+ + Selenite in the cytosol. Hydrogen selenide:NADP+ oxidoreductase (EC 1.8.1.2), no gene assigned.
- 2 Cytochrome c3+ + Selenite + AMP <-> 2 Cytochrome c2+ + Adenylylselenate in the cytosol. AMP,sulfite:(acceptor) oxidoreductase (EC 1.8.99.2), encoded by lfc:LFE_1827 or ruj:E5Z56_09525.
- O2 + 4 H+ + 4 Cytochrome c2+ <-> 2 H2O + 4 Cytochrome c3+ in the cytosol. Cytochrome C Oxidase (EC 1.7.2.1, 1.9.3.1), encoded by hhy:Halhy_4875.
- ATP + Adenylylselenate <-> 3'-Phosphoadenylylselenate + ADP + H+ in the cytosol. ATP:adenylylsulfate 3'-phosphotransferase (EC 2.7.1.25), encoded by rpc:RPC_4017 or aar:Acear_2132 or nde:NIDE0411 or apb:SAR116_1532 or fer:FNB15_04195.
- ProtoporphyrinogenIX -> 6 H+ + Protoporphyrin in the cytosol. protoporphyrinogen oxidase anaerobic, no gene assigned.

Genes: stq:Spith_2022, lfc:LFE_1827, ruj:E5Z56_09525, rpc:RPC_4017, aar:Acear_2132, nde:NIDE0411, apb:SAR116_1532, fer:FNB15_04195, pbt:ING2E5B_0400, pmz:HMPREF0659_A6381, pmz:HMPREF0659_A5965, pmz:HMPREF0659_A6380, pmz:HMPREF0659_A5964, pmz:HMPREF0659_A5966, pmz:HMPREF0659_A7407, agd:FRZ59_04470, btn:BTF1_32901, lys:LBYS11_15145, ssr:SALIVB_1124, aso:SFBmNL_00249, afla:FHG64_01435, bvs:BARVI_10620, pmz:HMPREF0659_A6322, bsca:BBSC_1866, kst:KSMBR1_2007, dal:Dalk_2742, pmz:HMPREF0659_A5865, lagg:B0E33_10030, pmz:HMPREF0659_A6111, pfla:Pflav_073950, pmz:HMPREF0659_A5993, pmz:HMPREF0659_A6353, lrs:PX52LOC_03356, pmz:HMPREF0659_A6062, pmz:HMPREF0659_A6982, pmz:HMPREF0659_A7262, alus:STSP2_02529, pmz:HMPREF0659_A7183, pmz:HMPREF0659_A5946, rhj:HZY79_12550, spdr:G6053_08990, tjr:TherJR_1765, tam:Theam_0166, cpaf:C6V80_04745, nko:Niako_1300, gsb:GSUB_10625, pmz:HMPREF0659_A6331, agv:OJF2_64560, bfs:BF9343_2695, bvs:BARVI_07710, pmz:HMPREF0659_A5896, pmz:HMPREF0659_A6741, mfo:Metfor_0144, atm:ANT_22050, pmz:HMPREF0659_A6708, vcl:VCLMA_A1440, gfo:GFO_2283, xop:PXO_04446, pmz:HMPREF0659_A7120, rpc:RPC_0660, asu:Asuc_1687, din:Selin_1921, sse:Ssed_3767, hhy:Halhy_4875, btho:Btheta7330_03208, pmz:HMPREF0659_A5128, pmz:HMPREF0659_A5106, boa:Bovatus_01321, pmz:HMPREF0659_A6561, pmz:HMPREF0659_A6168, pmz:HMPREF0659_A6253, pmz:HMPREF0659_A5845, neo:CYG48_15155, pmz:HMPREF0659_A5818, pmz:HMPREF0659_A5929, gct:GC56T3_2854, pmz:HMPREF0659_A5162, pft:JBW_01759, mfn:Ga0123462_2130, psf:PSE_3210, pmz:HMPREF0659_A5593, arca:HC352_08700, efa:EF0111, pmz:HMPREF0659_A5525, tbe:Trebr_1915, ccun:CCUN_1890, tpi:TREPR_3204, this:HZT40_01845, pmz:HMPREF0659_A6948